One subsystem of Tepidimicrobiaceae_MAG_04_testmultiplegenomes (TheMEMOLab/SalmonMicrobialGenomeAtlas_SMGA), a genome-scale metabolic model of an organism or community that the file does not name: 16 reactions and 18 genes.

1. aspartate kinase, irreversible
   L-aspartate + ATP => 4-Phospho-L-aspartate + ADP  (cytosol)
   Genes: Tepidimicrobiaceae_MAG_04__testmultiplegenomes.RAST.CDS.457

2. aspartate-semialdehyde dehydrogenase, EC 1.2.1.11
   L-Aspartate 4-semialdehyde + NADP+ + phosphate <=> 4-Phospho-L-aspartate + H+ + NADPH  (cytosol)
   Genes: Tepidimicrobiaceae_MAG_04__testmultiplegenomes.RAST.CDS.458

3. choline dehydrogenase, EC 1.1.1, 1.1.1.1
   Choline + NAD+ => betaine aldehyde + H+ + NADH  (cytosol)
   Genes: Tepidimicrobiaceae_MAG_04__testmultiplegenomes.RAST.CDS.1167

4. Glycine Hydroxymethyltransferase, Reversible, EC 2.1.2.1
   L-serine + 5,6,7,8-Tetrahydrofolate <=> Glycine + H2O + 5,10-Methylenetetrahydrofolate  (cytosol)
   Genes: Tepidimicrobiaceae_MAG_04__testmultiplegenomes.RAST.CDS.1130

5. 5-aminolevulinate synthase
   Glycine + H+ + Succinyl-CoA => 5-Amino-4-oxopentanoate + CO2 + CoA  (cytosol)

6. glycine-cleavage complex, EC 1.4.4.2
   Glycine + H+ + Lipoylprotein => S-Aminomethyldihydrolipoylprotein + CO2  (cytosol)
   Genes: Tepidimicrobiaceae_MAG_04__testmultiplegenomes.RAST.CDS.1498 or (Tepidimicrobiaceae_MAG_04__testmultiplegenomes.RAST.CDS.1499 or Tepidimicrobiaceae_MAG_04__testmultiplegenomes.RAST.CDS.1706)

7. glycine cleavage complex, EC 2.1.2.10
   S-Aminomethyldihydrolipoylprotein + 5,6,7,8-Tetrahydrofolate => Dihydrolipolprotein + 5,10-Methylenetetrahydrofolate + Ammonium  (cytosol)
   Genes: Tepidimicrobiaceae_MAG_04__testmultiplegenomes.RAST.CDS.1708 and Tepidimicrobiaceae_MAG_04__testmultiplegenomes.RAST.CDS.1707

8. glycine-cleavage complex, EC 1.8.1.4
   Dihydrolipolprotein + NAD+ => H+ + Lipoylprotein + NADH  (cytosol)
   Genes: Tepidimicrobiaceae_MAG_04__testmultiplegenomes.RAST.CDS.1497

9. glycine C-acetyltransferase, EC 2.3.1.29, 2.3.1.37
   Acetyl-CoA + Glycine <=> L-2-amino-3-oxobutanoic acid + CoA  (cytosol)
   Genes: Tepidimicrobiaceae_MAG_04__testmultiplegenomes.RAST.CDS.271

10. Threonine Aldolase
   L-threonine <=> Acetaldehyde + Glycine  (cytosol)
   Genes: Tepidimicrobiaceae_MAG_04__testmultiplegenomes.RAST.CDS.538

11. homoserine dehydrogenase (NADH)
   L-homoserine + NAD+ <=> L-Aspartate 4-semialdehyde + H+ + NADH  (cytosol)
   Genes: Tepidimicrobiaceae_MAG_04__testmultiplegenomes.RAST.CDS.1816

12. homoserine dehydrogenase (NADPH), EC 1.1.1.3
   L-homoserine + NADP+ <=> L-Aspartate 4-semialdehyde + H+ + NADPH  (cytosol)
   Genes: Tepidimicrobiaceae_MAG_04__testmultiplegenomes.RAST.CDS.1816

13. 3-Phospho-D-glycerateNAD+ 2-oxidoreductase
   3-Phospho-D-glycerate + NAD+ <=> 3-phosphonatooxypyruvate(3-) + H+ + NADH  (cytosol)
   Genes: Tepidimicrobiaceae_MAG_04__testmultiplegenomes.RAST.CDS.941 or Tepidimicrobiaceae_MAG_04__testmultiplegenomes.RAST.CDS.94

14. d_Serine deaminase, EC 4.3.1.18
   D-serine => Ammonium + Pyruvate  (cytosol)
   Genes: Tepidimicrobiaceae_MAG_04__testmultiplegenomes.RAST.CDS.1291 or Tepidimicrobiaceae_MAG_04__testmultiplegenomes.RAST.CDS.1570

15. L-allo-Threonine Aldolase
   L-Allo-threonine => Acetaldehyde + Glycine  (cytosol)
   Genes: Tepidimicrobiaceae_MAG_04__testmultiplegenomes.RAST.CDS.538

16. L-threonine dehydrogenase, EC 1.1.1.103
   NAD+ + L-threonine => L-2-amino-3-oxobutanoic acid + H+ + NADH  (cytosol)
   Genes: Tepidimicrobiaceae_MAG_04__testmultiplegenomes.RAST.CDS.2151

Genes: Tepidimicrobiaceae_MAG_04__testmultiplegenomes.RAST.CDS.458, Tepidimicrobiaceae_MAG_04__testmultiplegenomes.RAST.CDS.457, Tepidimicrobiaceae_MAG_04__testmultiplegenomes.RAST.CDS.1167, Tepidimicrobiaceae_MAG_04__testmultiplegenomes.RAST.CDS.1498, Tepidimicrobiaceae_MAG_04__testmultiplegenomes.RAST.CDS.1499, Tepidimicrobiaceae_MAG_04__testmultiplegenomes.RAST.CDS.1706, Tepidimicrobiaceae_MAG_04__testmultiplegenomes.RAST.CDS.1708, Tepidimicrobiaceae_MAG_04__testmultiplegenomes.RAST.CDS.1707, Tepidimicrobiaceae_MAG_04__testmultiplegenomes.RAST.CDS.1497, Tepidimicrobiaceae_MAG_04__testmultiplegenomes.RAST.CDS.1130, Tepidimicrobiaceae_MAG_04__testmultiplegenomes.RAST.CDS.271, Tepidimicrobiaceae_MAG_04__testmultiplegenomes.RAST.CDS.1816, Tepidimicrobiaceae_MAG_04__testmultiplegenomes.RAST.CDS.941, Tepidimicrobiaceae_MAG_04__testmultiplegenomes.RAST.CDS.94, Tepidimicrobiaceae_MAG_04__testmultiplegenomes.RAST.CDS.1291, Tepidimicrobiaceae_MAG_04__testmultiplegenomes.RAST.CDS.1570, Tepidimicrobiaceae_MAG_04__testmultiplegenomes.RAST.CDS.538, Tepidimicrobiaceae_MAG_04__testmultiplegenomes.RAST.CDS.2151

Subsystem: Glycine, serine, alanine, and threonine metabolism